One subsystem of AGORA2 Aeromonas hydrophila 116, a genome-scale metabolic model of Aeromonas hydrophila 116, version 2.01: 9 reactions and 10 genes.

reaction | equation | compartment | EC | gene rule | PMID
4-hydroxy-tetrahydrodipicolinate synthase | L-Aspartate 4-semialdehyde + Pyruvate <-> 4-hydroxy-tetrahydrodipicolinate + H2O + H+ | cytosol | - | 1268075.3.2228.peg or 1268075.3.27.peg | -
4-hydroxy-tetrahydrodipicolinate reductase | 4-hydroxy-tetrahydrodipicolinate + H+ + NADH <-> H2O + NAD+ + 2,3,4,5-Tetrahydrodipicolinate | cytosol | - | 1268075.3.4233.peg | -
tetrahydrodipicolinate succinylase | H2O + Succinyl-CoA + 2,3,4,5-Tetrahydrodipicolinate -> CoA + N-Succinyl-2-L-amino-6-oxoheptanedioate | cytosol | 2.3.1.117 | 1268075.3.424.peg | -
succinyldiaminopimelate transaminase | 2-Oxoglutarate + N-Succinyl-LL-2,6-diaminoheptanedioate <-> L-glutamate + N-Succinyl-2-L-amino-6-oxoheptanedioate | cytosol | 2.6.1.17 | 1268075.3.1652_8.peg | -
N-acetyl-L,L-diaminopimelate deacetylase | H2O + N6-Acetyl-LL-2,6-diaminoheptanedioate <-> LL-2,6-Diaminoheptanedioate + Acetate | cytosol | 3.5.1.47 | 1268075.3.1110_17.peg | -
diaminopimelate epimerase | LL-2,6-Diaminoheptanedioate <-> meso-2,6-Diaminoheptanedioate | cytosol | 5.1.1.7 | F877_RS0105620 | -
diaminopimelate decarboxylase | meso-2,6-Diaminoheptanedioate + H+ -> CO2 + L-lysine | cytosol | 4.1.1.20 | F877_RS0105625 | -
lysine decarboxylase | H+ + L-lysine -> 1,5-Diaminopentane + CO2 | cytosol | 4.1.1.18 | F877_RS0102325 | -
succinyl-diaminopimelate desuccinylase | H2O + N-Succinyl-LL-2,6-diaminoheptanedioate -> LL-2,6-Diaminoheptanedioate + Succinate | cytosol | 3.5.1.18 | 1268075.3.3355.peg | -

Subsystem: Lysine metabolism